A KEGG organism pathway
Organism: Pantoea ananatis PA13 (Prokaryotes > Bacteria > Enterobacteria > Pantoea) (part 1 of 2)
Projected from a reference pathway through KEGG orthologs, so not all of it need apply to this organism.

[Reaction sequence 1]
(1) beta-D-Glucose 6-phosphate <=> D-Glucono-1,5-lactone 6-phosphate. beta-D-Glucose 6-phosphate + NADP+ <=> D-Glucono-1,5-lactone 6-phosphate + NADPH + H+ (R02736, EC 1.1.1.363, 1.1.1.49). Catalysed by glucose-6-phosphate 1-dehydrogenase: PAGR_g1904, PAGR_p105. Alternatively: beta-D-Glucose 6-phosphate + NAD+ <=> D-Glucono-1,5-lactone 6-phosphate + NADH + H+ (R10907, EC 1.1.1.363). Catalysed by glucose-6-phosphate 1-dehydrogenase: PAGR_g1904, PAGR_p105.
(2) D-Glucono-1,5-lactone 6-phosphate <=> 6-Phospho-D-gluconate. D-Glucono-1,5-lactone 6-phosphate + H2O <=> 6-Phospho-D-gluconate (R02035, EC 3.1.1.31). Catalysed by 6-phosphogluconolactonase: PAGR_g2948, PAGR_p151.
(3) 6-Phospho-D-gluconate <=> D-Ribulose 5-phosphate. 6-Phospho-D-gluconate + NADP+ <=> D-Ribulose 5-phosphate + CO2 + NADPH + H+ (R01528, EC 1.1.1.44). Catalysed by 6-phosphogluconate dehydrogenase: PAGR_g1548, PAGR_p106. Alternatively: 6-Phospho-D-gluconate + NAD+ <=> D-Ribulose 5-phosphate + CO2 + NADH + H+ (R10221, EC 1.1.1.343). Catalysed by 6-phosphogluconate dehydrogenase: PAGR_g1548, PAGR_p106.

[Reaction sequence 2]
(1) D-Galacturonate <=> D-Tagaturonate (R01983, EC 5.3.1.12). Catalysed by glucuronate isomerase: PAGR_g0577.
(2) D-Tagaturonate <=> D-Altronate. D-Altronate + NAD+ <=> D-Tagaturonate + NADH + H+ (R02555, EC 1.1.1.58). Catalysed by tagaturonate reductase: PAGR_g0578.
(3) D-Altronate <=> 2-Dehydro-3-deoxy-D-gluconate. D-Altronate <=> 2-Dehydro-3-deoxy-D-gluconate + H2O (R01540, EC 4.2.1.7). Catalysed by altronate hydrolase: PAGR_g0579.
(4) 2-Dehydro-3-deoxy-D-gluconate <=> 2-Dehydro-3-deoxy-6-phospho-D-gluconate. ATP + 2-Dehydro-3-deoxy-D-gluconate <=> ADP + 2-Dehydro-3-deoxy-6-phospho-D-gluconate (R01541, EC 2.7.1.45). Catalysed by 2-dehydro-3-deoxygluconokinase: PAGR_g0015, PAGR_g4138.
(5) 2-Dehydro-3-deoxy-6-phospho-D-gluconate <=> Pyruvate + D-Glyceraldehyde 3-phosphate. 2-Dehydro-3-deoxy-6-phospho-D-gluconate <=> D-Glyceraldehyde 3-phosphate + Pyruvate (R05605, EC 4.1.2.14). Catalysed by 2-dehydro-3-deoxyphosphogluconate aldolase / (4S)-4-hydroxy-2-oxoglutarate aldolase: PAGR_g1905.

[Reaction sequence 3]
(1) Sulfate <=> Adenylyl sulfate. ATP + Sulfate <=> Diphosphate + Adenylyl sulfate (R00529, EC 2.7.7.4). Catalysed by sulfate adenylyltransferase subunit 1: PAGR_g0983; sulfate adenylyltransferase subunit 2: PAGR_g0982.
(2) Adenylyl sulfate <=> 3'-Phosphoadenylyl sulfate. ATP + Adenylyl sulfate <=> ADP + 3'-Phosphoadenylyl sulfate (R00509, EC 2.7.1.25). Catalysed by adenylylsulfate kinase: PAGR_g0984.
(3) 3'-Phosphoadenylyl sulfate <=> Sulfite. Thioredoxin + 3'-Phosphoadenylyl sulfate <=> Thioredoxin disulfide + Sulfite + Adenosine 3',5'-bisphosphate (R02021, EC 1.8.4.8). Catalysed by phosphoadenosine phosphosulfate reductase: PAGR_g0971.
(4) Sulfite <=> Hydrogen sulfide. Hydrogen sulfide + 3 NADP+ + 3 H2O <=> Sulfite + 3 NADPH + 3 H+ (R00858, EC 1.8.1.2). Catalysed by sulfite reductase (NADPH) flavoprotein alpha-component: PAGR_g0969, PAGR_g3760; sulfite reductase (NADPH) hemoprotein beta-component: PAGR_g0970.

[Reaction sequence 4 (genes listed for only part of it)]
(1) D-Fructose 6-phosphate + D-Glyceraldehyde 3-phosphate <=> D-Erythrose 4-phosphate + D-Xylulose 5-phosphate (R01067, EC 2.2.1.1). Catalysed by transketolase: PAGR_g0876, PAGR_g1244.
(2) D-Erythrose 4-phosphate + D-Fructose 6-phosphate <=> Sedoheptulose 7-phosphate + D-Glyceraldehyde 3-phosphate. Reaction R08575. No gene is listed for this step.
(3) Sedoheptulose 7-phosphate + D-Glyceraldehyde 3-phosphate <=> D-Ribose 5-phosphate + D-Xylulose 5-phosphate (R01641, EC 2.2.1.1). Catalysed by transketolase: PAGR_g0876, PAGR_g1244.
(4) D-Xylulose 5-phosphate <=> D-Ribulose 5-phosphate. D-Ribulose 5-phosphate <=> D-Xylulose 5-phosphate (R01529, EC 5.1.3.1). Catalysed by ribulose-phosphate 3-epimerase: PAGR_g0370.
(5) D-Ribulose 5-phosphate <=> D-Ribose 5-phosphate. Reaction R01056. No gene is listed for this step.

[Reaction sequence 5]
(1) Nitrate <=> Nitrite. Nitrite + Acceptor + H2O <=> Nitrate + Reduced acceptor (R00798, EC 1.7.99.-). Catalysed by assimilatory nitrate reductase catalytic subunit: PAGR_g2444.
(2) Nitrite <=> Ammonia. Ammonia + 3 NAD+ + 2 H2O <=> Nitrite + 3 NADH + 3 H+ (R00787, EC 1.7.1.4). Catalysed by nitrite reductase [NAD(P)H]: PAGR_g2445. Alternatively: Ammonia + 3 NADP+ + 2 H2O <=> Nitrite + 3 NADPH + 3 H+ (R00789, EC 1.7.1.4). Catalysed by nitrite reductase [NAD(P)H]: PAGR_g2445.

[Reaction sequence 6]
(1) Acetyl-CoA <=> Acetyl phosphate. Acetyl-CoA + Orthophosphate <=> CoA + Acetyl phosphate (R00230, EC 2.3.1.8). Catalysed by phosphate acetyltransferase: PAGR_g1384.
(2) Acetyl phosphate <=> Acetate. ATP + Acetate <=> ADP + Acetyl phosphate (R00315, EC 2.7.2.1). Catalysed by acetate kinase: PAGR_g1385.

[Reaction sequence 7]
(1) Phosphoenolpyruvate + CO2 <=> Oxaloacetate. Orthophosphate + Oxaloacetate <=> H2O + Phosphoenolpyruvate + CO2 (R00345, EC 4.1.1.31). Catalysed by phosphoenolpyruvate carboxylase: PAGR_g0188.
(2) Oxaloacetate <=> (S)-Malate. (S)-Malate + NAD+ <=> Oxaloacetate + NADH + H+ (R00342, EC 1.1.1.37). Catalysed by malate dehydrogenase: PAGR_g0485.

[Reaction sequence 8 (genes listed for only part of it)]
(1) beta-D-Glucose 6-phosphate <=> D-Glucono-1,5-lactone 6-phosphate. Reaction R02736 (PAGR_g1904, PAGR_p105), as in step 1 of reaction sequence 1. Alternatively: Reaction R10907 (PAGR_g1904, PAGR_p105), as in step 1 of reaction sequence 1.
(2) D-Glucono-1,5-lactone 6-phosphate <=> 6-Phospho-D-gluconate. Reaction R02035 (PAGR_g2948, PAGR_p151), as in step 2 of reaction sequence 1.
(3) 6-Phospho-D-gluconate <=> D-Ribulose 5-phosphate. Reaction R01528 (PAGR_g1548, PAGR_p106), as in step 3 of reaction sequence 1. Alternatively: Reaction R10221 (PAGR_g1548, PAGR_p106), as in step 3 of reaction sequence 1.
(4) D-Ribulose 5-phosphate <=> D-Xylulose 5-phosphate. Reaction R01529 (PAGR_g0370), as in step 4 of reaction sequence 4.
(5) From the product of step 3: D-Ribulose 5-phosphate <=> D-Ribose 5-phosphate. Reaction R01056. No gene is listed for this step.
(6) D-Ribose 5-phosphate + D-Xylulose 5-phosphate <=> Sedoheptulose 7-phosphate + D-Glyceraldehyde 3-phosphate. Reaction R01641 (PAGR_g0876, PAGR_g1244), as in step 3 of reaction sequence 4.
(7) Sedoheptulose 7-phosphate + D-Glyceraldehyde 3-phosphate <=> D-Erythrose 4-phosphate + D-Fructose 6-phosphate. Reaction R08575. No gene is listed for this step.
(8) D-Erythrose 4-phosphate + D-Xylulose 5-phosphate <=> D-Fructose 6-phosphate + D-Glyceraldehyde 3-phosphate. Reaction R01067 (PAGR_g0876, PAGR_g1244), as in step 1 of reaction sequence 4.
(9) D-Fructose 6-phosphate <=> alpha-D-Glucose 6-phosphate. alpha-D-Glucose 6-phosphate <=> D-Fructose 6-phosphate (R13199, EC 5.3.1.9). Catalysed by glucose-6-phosphate isomerase: PAGR_g4029.
(10) alpha-D-Glucose 6-phosphate <=> beta-D-Glucose 6-phosphate (R02739, EC 5.1.3.15, 5.3.1.9). Catalysed by glucose-6-phosphate 1-epimerase: PAGR_g1984; glucose-6-phosphate isomerase: PAGR_g4029.

[Reaction sequence 9 (genes listed for only part of it)]
(1) Acetyl-CoA <=> Pyruvate. Reaction R01196 or R10866. No gene is listed for this step.
(2) Pyruvate <=> Phosphoenolpyruvate. ATP + Pyruvate + H2O <=> AMP + Phosphoenolpyruvate + Orthophosphate (R00199, EC 2.7.9.2). Catalysed by pyruvate, water dikinase: PAGR_g2398.
(3) Phosphoenolpyruvate <=> Oxaloacetate. Reaction R00345 (PAGR_g0188), as in step 1 of reaction sequence 7.
(4) Oxaloacetate <=> (S)-Malate. Reaction R00342 (PAGR_g0485), as in step 2 of reaction sequence 7.
(5) (S)-Malate <=> Fumarate. (S)-Malate <=> Fumarate + H2O (R01082, EC 4.2.1.2). Catalysed by fumarate hydratase, class I: PAGR_p206; fumarate hydratase, class II: PAGR_g2277.
(6) Fumarate <=> Succinate. Quinone + Succinate <=> Hydroquinone + Fumarate (R02164, EC 1.3.5.1). Catalysed by succinate dehydrogenase flavoprotein subunit: PAGR_g2986; succinate dehydrogenase iron-sulfur subunit: PAGR_g2985; succinate dehydrogenase cytochrome b subunit: PAGR_g2988; succinate dehydrogenase membrane anchor subunit: PAGR_g2987. Alternatively: Succinate + NAD+ <=> Fumarate + NADH + H+ (R00402, EC 1.3.1.6). Catalysed by fumarate reductase (NADH): PAGR_p204.
(7) Succinate <=> Succinyl-CoA. ATP + Succinate + CoA <=> ADP + Orthophosphate + Succinyl-CoA (R00405, EC 6.2.1.5). Catalysed by succinyl-CoA synthetase alpha subunit: PAGR_g2981; succinyl-CoA synthetase beta subunit: PAGR_g2982.
(8) Succinyl-CoA <=> 2-Oxoglutarate. Reaction R01197. No gene is listed for this step.
(9) 2-Oxoglutarate <=> Isocitrate. Isocitrate + NADP+ <=> 2-Oxoglutarate + CO2 + NADPH + H+ (R00267, EC 1.1.1.42). Catalysed by isocitrate dehydrogenase: PAGR_g2628.
(10) Isocitrate <=> cis-Aconitate. Isocitrate <=> cis-Aconitate + H2O (R01900, EC 4.2.1.3). Catalysed by aconitate hydratase 2 / 2-methylisocitrate dehydratase: PAGR_g3450; aconitate hydratase A / 2-methylisocitrate dehydratase: PAGR_g2042.
(11) cis-Aconitate <=> Citrate. Citrate <=> cis-Aconitate + H2O (R01325, EC 4.2.1.3). Catalysed by aconitate hydratase 2 / 2-methylisocitrate dehydratase: PAGR_g3450; aconitate hydratase A / 2-methylisocitrate dehydratase: PAGR_g2042.
(12) Citrate <=> (3S)-Citryl-CoA. Reaction R01322. No gene is listed for this step.
(13) (3S)-Citryl-CoA <=> Oxaloacetate + Acetyl-CoA. Reaction R00354. No gene is listed for this step.

[Reaction sequence 10 (genes listed for only part of it)]
(1) CO2 + D-Ribulose 1,5-bisphosphate <=> 3-Phospho-D-glycerate. Reaction R00024. No gene is listed for this step.
(2) 3-Phospho-D-glycerate <=> 3-Phospho-D-glyceroyl phosphate. ATP + 3-Phospho-D-glycerate <=> ADP + 3-Phospho-D-glyceroyl phosphate (R01512, EC 2.7.2.3). Catalysed by phosphoglycerate kinase: PAGR_g0878.
(3) 3-Phospho-D-glyceroyl phosphate <=> D-Glyceraldehyde 3-phosphate. D-Glyceraldehyde 3-phosphate + Orthophosphate + NAD+ <=> 3-Phospho-D-glyceroyl phosphate + NADH + H+ (R01061, EC 1.2.1.12). Catalysed by glyceraldehyde 3-phosphate dehydrogenase (phosphorylating): PAGR_g1985.
(4) D-Glyceraldehyde 3-phosphate <=> Glycerone phosphate (R01015, EC 5.3.1.1). Catalysed by triosephosphate isomerase (TIM): PAGR_g0167.
(5) D-Glyceraldehyde 3-phosphate + Glycerone phosphate <=> D-Fructose 1,6-bisphosphate. D-Fructose 1,6-bisphosphate <=> Glycerone phosphate + D-Glyceraldehyde 3-phosphate (R01068, EC 4.1.2.13). Catalysed by fructose-bisphosphate aldolase, class II: PAGR_g0612, PAGR_g0714, PAGR_g0715, PAGR_g0879, PAGR_g1648, PAGR_g2244.
(6) D-Fructose 1,6-bisphosphate <=> D-Fructose 6-phosphate. D-Fructose 1,6-bisphosphate + H2O <=> D-Fructose 6-phosphate + Orthophosphate (R00762, EC 3.1.3.11). Catalysed by fructose-1,6-bisphosphatase II: PAGR_g0171; fructose-1,6-bisphosphatase I: PAGR_g0529.
(7) D-Fructose 6-phosphate + D-Glyceraldehyde 3-phosphate <=> D-Erythrose 4-phosphate + D-Xylulose 5-phosphate. Reaction R01067 (PAGR_g0876, PAGR_g1244), as in step 1 of reaction sequence 4.
(8) D-Erythrose 4-phosphate + Glycerone phosphate <=> Sedoheptulose 1,7-bisphosphate. Sedoheptulose 1,7-bisphosphate <=> Glycerone phosphate + D-Erythrose 4-phosphate (R01829, EC 4.1.2.13). Catalysed by fructose-bisphosphate aldolase, class II: PAGR_g0612, PAGR_g0714, PAGR_g0715, PAGR_g0879, PAGR_g1648, PAGR_g2244.
(9) From the product of step 7: D-Erythrose 4-phosphate + D-Fructose 6-phosphate <=> Sedoheptulose 7-phosphate + D-Glyceraldehyde 3-phosphate. Reaction R08575. No gene is listed for this step.
(10) From the product of step 8: Sedoheptulose 1,7-bisphosphate <=> Sedoheptulose 7-phosphate. Reaction R01845. No gene is listed for this step.
(11) Sedoheptulose 7-phosphate + D-Glyceraldehyde 3-phosphate <=> D-Ribose 5-phosphate + D-Xylulose 5-phosphate. Reaction R01641 (PAGR_g0876, PAGR_g1244), as in step 3 of reaction sequence 4.
(12) D-Ribose 5-phosphate <=> D-Ribulose 5-phosphate. Reaction R01056. No gene is listed for this step.
(13) From the product of step 11: D-Xylulose 5-phosphate <=> D-Ribulose 5-phosphate. Reaction R01529 (PAGR_g0370), as in step 4 of reaction sequence 4.
(14) D-Ribulose 5-phosphate <=> D-Ribulose 1,5-bisphosphate. ATP + D-Ribulose 5-phosphate <=> ADP + D-Ribulose 1,5-bisphosphate (R01523, EC 2.7.1.19). Catalysed by phosphoribulokinase: PAGR_g0383.

[Reaction sequence 11 (genes listed for only part of it)]
(1) Glycine <=> L-Serine. 5,10-Methylenetetrahydrofolate + Glycine + H2O <=> Tetrahydrofolate + L-Serine (R00945, EC 2.1.2.1). Catalysed by glycine hydroxymethyltransferase: PAGR_g1149.
(2) L-Serine <=> Hydroxypyruvate. Reaction R00588. No gene is listed for this step.
(3) Hydroxypyruvate <=> D-Glycerate. D-Glycerate + NAD+ <=> Hydroxypyruvate + NADH + H+ (R01388, EC 1.1.1.29, 1.1.1.81). Catalysed by glycerate dehydrogenase: PAGR_p220; glyoxylate/hydroxypyruvate/2-ketogluconate reductase: PAGR_g0013; glyoxylate/hydroxypyruvate reductase: PAGR_g1622, PAGR_g2589.
(4) D-Glycerate <=> 2-Phospho-D-glycerate. D-Glycerate + ATP <=> 2-Phospho-D-glycerate + ADP (R08572, EC 2.7.1.165). Catalysed by glycerate 2-kinase: PAGR_g0954.
(5) 2-Phospho-D-glycerate <=> Phosphoenolpyruvate. 2-Phospho-D-glycerate <=> Phosphoenolpyruvate + H2O (R00658, EC 4.2.1.11). Catalysed by enolase 1/2/3: PAGR_g0960, PAGR_g3810.
(6) Phosphoenolpyruvate <=> Oxaloacetate. Reaction R00345 (PAGR_g0188), as in step 1 of reaction sequence 7.
(7) Oxaloacetate <=> (S)-Malate. Reaction R00342 (PAGR_g0485), as in step 2 of reaction sequence 7.
(8) (S)-Malate <=> L-Malyl-CoA. Reaction R01256. No gene is listed for this step.
(9) L-Malyl-CoA <=> Glyoxylate. Reaction R00473. No gene is listed for this step.
(10) Glyoxylate <=> Glycine. Reaction R00588. No gene is listed for this step.

[Reaction sequence 12 (genes listed for only part of it)]
(1) Oxaloacetate + Propanoyl-CoA <=> 2-Methylcitrate. Reaction R00931. No gene is listed for this step.
(2) 2-Methylcitrate <=> 2-Methyl-trans-aconitate. Reaction R11263. No gene is listed for this step.
(3) 2-Methyl-trans-aconitate <=> (Z)-But-2-ene-1,2,3-tricarboxylate. Reaction R11264. No gene is listed for this step.
(4) (Z)-But-2-ene-1,2,3-tricarboxylate <=> (2S,3R)-3-Hydroxybutane-1,2,3-tricarboxylate. (2S,3R)-3-Hydroxybutane-1,2,3-tricarboxylate <=> (Z)-But-2-ene-1,2,3-tricarboxylate + H2O (R04425, EC 4.2.1.99). Catalysed by aconitate hydratase 2 / 2-methylisocitrate dehydratase: PAGR_g3450; aconitate hydratase A / 2-methylisocitrate dehydratase: PAGR_g2042.
(5) (2S,3R)-3-Hydroxybutane-1,2,3-tricarboxylate <=> Succinate. (2S,3R)-3-Hydroxybutane-1,2,3-tricarboxylate <=> Pyruvate + Succinate (R00409, EC 4.1.3.30). Catalysed by isocitrate/methylisocitrate lyase: PAGR_g4041.
(6) Succinate <=> Fumarate. Reaction R02164 (PAGR_g2986, PAGR_g2985, PAGR_g2988, PAGR_g2987), as in step 6 of reaction sequence 9.
(7) Fumarate <=> (S)-Malate. Reaction R01082 (PAGR_p206, PAGR_g2277), as in step 5 of reaction sequence 9.
(8) (S)-Malate <=> Oxaloacetate. Reaction R00342 (PAGR_g0485), as in step 2 of reaction sequence 7. Alternatively: (S)-Malate + Quinone <=> Oxaloacetate + Hydroquinone (R00361, EC 1.1.5.4). Catalysed by malate dehydrogenase (quinone): PAGR_g0226, PAGR_p199.

[Reaction sequence 13 (genes listed for only part of it)]
(1) Ascorbate <=> L-Ascorbate 6-phosphate. Protein N(pi)-phospho-L-histidine + Ascorbate <=> Protein histidine + L-Ascorbate 6-phosphate (R07671, EC 2.7.1.194). Catalysed by ascorbate PTS system EIIA or EIIAB component: PAGR_g0857, PAGR_g2242; ascorbate PTS system EIIB component: PAGR_g0856, PAGR_g2246; ascorbate PTS system EIIC component: PAGR_g0855, PAGR_g2245.
(2) L-Ascorbate 6-phosphate <=> 3-Dehydro-L-gulonate 6-phosphate. Reaction R07677. No gene is listed for this step.
(3) 3-Dehydro-L-gulonate 6-phosphate <=> L-Xylulose 5-phosphate. 3-Dehydro-L-gulonate 6-phosphate + H+ <=> L-Xylulose 5-phosphate + CO2 (R07125, EC 4.1.1.85). Catalysed by 3-dehydro-L-gulonate-6-phosphate decarboxylase: PAGR_g3917.
(4) L-Xylulose 5-phosphate <=> L-Ribulose 5-phosphate. L-Ribulose 5-phosphate <=> L-Xylulose 5-phosphate (R03244, EC 5.1.3.22). Catalysed by L-ribulose-5-phosphate 3-epimerase: PAGR_g3918.
(5) L-Ribulose 5-phosphate <=> D-Xylulose 5-phosphate (R05850, EC 5.1.3.4). Catalysed by L-ribulose-5-phosphate 4-epimerase: PAGR_g2050, PAGR_g3919.

[Reaction sequence 14 (genes listed for only part of it)]
(1) L-Aspartate <=> 4-Phospho-L-aspartate. ATP + L-Aspartate <=> ADP + 4-Phospho-L-aspartate (R00480, EC 2.7.2.4). Catalysed by aspartate kinase: PAGR_g4028; bifunctional aspartokinase / homoserine dehydrogenase 1: PAGR_g3542; bifunctional aspartokinase / homoserine dehydrogenase 2: PAGR_g0185.
(2) 4-Phospho-L-aspartate <=> L-Aspartate 4-semialdehyde. L-Aspartate 4-semialdehyde + Orthophosphate + NADP+ <=> 4-Phospho-L-aspartate + NADPH + H+ (R02291, EC 1.2.1.11). Catalysed by aspartate-semialdehyde dehydrogenase: PAGR_g0332.
(3) L-Aspartate 4-semialdehyde <=> L-2,4-Diaminobutanoate. L-Glutamate + L-Aspartate 4-semialdehyde <=> 2-Oxoglutarate + L-2,4-Diaminobutanoate (R06977, EC 2.6.1.76). Catalysed by diaminobutyrate-2-oxoglutarate transaminase: PAGR_p195.
(4) L-2,4-Diaminobutanoate <=> N(gamma)-Acetyldiaminobutyrate. Reaction R06978. No gene is listed for this step.
(5) N(gamma)-Acetyldiaminobutyrate <=> Ectoine. Reaction R06979. No gene is listed for this step.

[Further reactions]
  Acetyl-CoA <=> Malonyl-CoA. ATP + Acetyl-CoA + HCO3- <=> ADP + Orthophosphate + Malonyl-CoA (R00742, EC 6.4.1.2). Catalysed by acetyl-CoA carboxylase, biotin carboxylase subunit: PAGR_g0461; acetyl-CoA carboxylase carboxyl transferase subunit alpha: PAGR_g3390; acetyl-CoA carboxylase carboxyl transferase subunit beta: PAGR_g1359; acetyl-CoA carboxylase biotin carboxyl carrier protein: PAGR_g0462.
  3-Hydroxypropionyl-CoA <=> Propenoyl-CoA. 3-Hydroxypropionyl-CoA <=> Propenoyl-CoA + H2O (R03045, EC 4.2.1.17). Catalysed by 3-hydroxyacyl-CoA dehydrogenase / enoyl-CoA hydratase / 3-hydroxybutyryl-CoA epimerase: PAGR_g1334; 3-hydroxyacyl-CoA dehydrogenase / enoyl-CoA hydratase / 3-hydroxybutyryl-CoA epimerase / enoyl-CoA isomerase: PAGR_g4077.
  Propenoyl-CoA <=> Propanoyl-CoA. Propanoyl-CoA + NADP+ <=> Propenoyl-CoA + NADPH + H+ (R00919, EC 1.3.1.-). Catalysed by acrylyl-CoA reductase (NADPH): PAGR_g0844.
  Crotonoyl-CoA <=> (S)-3-Hydroxybutanoyl-CoA. (S)-3-Hydroxybutanoyl-CoA <=> Crotonoyl-CoA + H2O (R03026, EC 4.2.1.17). Catalysed by 3-hydroxyacyl-CoA dehydrogenase / enoyl-CoA hydratase / 3-hydroxybutyryl-CoA epimerase: PAGR_g1334; 3-hydroxyacyl-CoA dehydrogenase / enoyl-CoA hydratase / 3-hydroxybutyryl-CoA epimerase / enoyl-CoA isomerase: PAGR_g4077.
  (S)-3-Hydroxybutanoyl-CoA <=> Acetoacetyl-CoA. (S)-3-Hydroxybutanoyl-CoA + NAD+ <=> Acetoacetyl-CoA + NADH + H+ (R01975, EC 1.1.1.35). Catalysed by 3-hydroxyacyl-CoA dehydrogenase / enoyl-CoA hydratase / 3-hydroxybutyryl-CoA epimerase: PAGR_g1334; 3-hydroxyacyl-CoA dehydrogenase / enoyl-CoA hydratase / 3-hydroxybutyryl-CoA epimerase / enoyl-CoA isomerase: PAGR_g4077.
  Acetoacetyl-CoA <=> Acetyl-CoA. 2 Acetyl-CoA <=> CoA + Acetoacetyl-CoA (R00238, EC 2.3.1.16). Catalysed by acetyl-CoA acyltransferase: PAGR_g1333, PAGR_g4078.
  Acetaldehyde <=> Acetyl-CoA. Acetaldehyde + CoA + NAD+ <=> Acetyl-CoA + NADH + H+ (R00228, EC 1.2.1.10). Catalysed by acetaldehyde dehydrogenase / alcohol dehydrogenase: PAGR_g2004.
  Oxaloacetate + Acetyl-CoA <=> Citrate. Citrate + CoA <=> Acetyl-CoA + H2O + Oxaloacetate (R00351, EC 2.3.3.1). Catalysed by citrate synthase: PAGR_g2989.
  Isocitrate <=> Oxalosuccinate. Isocitrate + NADP+ <=> Oxalosuccinate + NADPH + H+ (R01899, EC 1.1.1.42). Catalysed by isocitrate dehydrogenase: PAGR_g2628.
  Oxalosuccinate <=> 2-Oxoglutarate. Oxalosuccinate <=> 2-Oxoglutarate + CO2 (R00268, EC 1.1.1.42). Catalysed by isocitrate dehydrogenase: PAGR_g2628.
  2-Oxoglutarate <=> L-Glutamate. L-Glutamate + NADP+ + H2O <=> 2-Oxoglutarate + Ammonia + NADPH + H+ (R00248, EC 1.4.1.13, 1.4.1.3). Catalysed by glutamate dehydrogenase (NAD(P)+): PAGR_p055; glutamate synthase (NADPH) large chain: PAGR_g3759.
  5-Aminopentanoate <=> 5-Oxopentanoate. 5-Aminopentanoate + 2-Oxoglutarate <=> 5-Oxopentanoate + L-Glutamate (R02274, EC 2.6.1.48). Catalysed by 4-aminobutyrate aminotransferase / (S)-3-amino-2-methylpropionate transaminase / 5-aminovalerate transaminase: PAGR_g1624.
  5-Oxopentanoate <=> Glutarate. 5-Oxopentanoate + NAD+ + H2O <=> Glutarate + NADH + H+ (R02401, EC 1.2.1.20). Catalysed by succinate-semialdehyde dehydrogenase / glutarate-semialdehyde dehydrogenase: PAGR_g0478, PAGR_g1612, PAGR_g2739.
  L-Lysine <=> D-Lysine (R00460, EC 5.1.1.10). Catalysed by amino-acid racemase: PAGR_p163.
  2-Oxoadipate <=> (R)-2-Hydroxyglutarate. 2-Oxoadipate + Oxygen <=> (R)-2-Hydroxyglutarate + CO2 (R13011, EC 1.13.11.93). Catalysed by 2-oxoadipate dioxygenase/decarboxylase: PAGR_g2116.
  (R)-2-Hydroxyglutarate <=> 2-Oxoglutarate (R13036, EC 1.1.-.-). Catalysed by (R)-2-hydroxyglutarate dehydrogenase: PAGR_g2396.
  5-Carboxy-2-pentenoyl-CoA <=> (3S)-3-Hydroxyadipyl-CoA. 5-Carboxy-2-pentenoyl-CoA + H2O <=> (3S)-3-Hydroxyadipyl-CoA (R06942, EC 4.2.1.17). Catalysed by 3-hydroxyacyl-CoA dehydrogenase / enoyl-CoA hydratase / 3-hydroxybutyryl-CoA epimerase: PAGR_g1334; 3-hydroxyacyl-CoA dehydrogenase / enoyl-CoA hydratase / 3-hydroxybutyryl-CoA epimerase / enoyl-CoA isomerase: PAGR_g4077.
  (3S)-3-Hydroxyadipyl-CoA <=> 3-Oxoadipyl-CoA. (3S)-3-Hydroxyadipyl-CoA + NAD+ <=> 3-Oxoadipyl-CoA + NADH + H+ (R06941, EC 1.1.1.35). Catalysed by 3-hydroxyacyl-CoA dehydrogenase / enoyl-CoA hydratase / 3-hydroxybutyryl-CoA epimerase: PAGR_g1334; 3-hydroxyacyl-CoA dehydrogenase / enoyl-CoA hydratase / 3-hydroxybutyryl-CoA epimerase / enoyl-CoA isomerase: PAGR_g4077.
  3-Oxoadipyl-CoA <=> Succinyl-CoA. Succinyl-CoA + Acetyl-CoA <=> CoA + 3-Oxoadipyl-CoA (R00829, EC 2.3.1.16, 2.3.1.174). Catalysed by acetyl-CoA acyltransferase: PAGR_g1333, PAGR_g4078; 3-oxoadipyl-CoA thiolase: PAGR_g0731.
  Acetate <=> Acetyl-CoA. ATP + Acetate + CoA <=> AMP + Diphosphate + Acetyl-CoA (R00235, EC 6.2.1.1). Catalysed by acetyl-CoA synthetase: PAGR_g3983.
  10-Formyltetrahydrofolate <=> 5,10-Methenyltetrahydrofolate. 5,10-Methenyltetrahydrofolate + H2O <=> 10-Formyltetrahydrofolate + H+ (R01655, EC 3.5.4.9). Catalysed by methylenetetrahydrofolate dehydrogenase (NADP+) / methenyltetrahydrofolate cyclohydrolase: PAGR_g3148.
  5,10-Methenyltetrahydrofolate <=> 5,10-Methylenetetrahydrofolate. 5,10-Methylenetetrahydrofolate + NADP+ <=> 5,10-Methenyltetrahydrofolate + NADPH (R01220, EC 1.5.1.5). Catalysed by methylenetetrahydrofolate dehydrogenase (NADP+) / methenyltetrahydrofolate cyclohydrolase: PAGR_g3148.
  5,10-Methylenetetrahydrofolate <=> 5-Methyltetrahydrofolate. 5-Methyltetrahydrofolate + NAD+ <=> 5,10-Methylenetetrahydrofolate + NADH + H+ (R07168, EC 1.5.1.54). Catalysed by methylenetetrahydrofolate reductase (NADH): PAGR_g0186.
  L-Lysine <=> Cadaverine. L-Lysine <=> Cadaverine + CO2 (R00462, EC 4.1.1.18). Catalysed by lysine decarboxylase: PAGR_g3389; lysine decarboxylase: PAGR_g3563.
  (2R)-O-Phospho-3-sulfolactate <=> (2R)-3-Sulfolactate. (2R)-O-Phospho-3-sulfolactate + H2O <=> (2R)-3-Sulfolactate + Orthophosphate (R05789, EC 3.1.3.71). Catalysed by 2-phosphosulfolactate phosphatase: PAGR_g0994.
  (2R)-3-Sulfolactate <=> 3-Sulfopyruvate. (2R)-3-Sulfolactate + NAD+ <=> 3-Sulfopyruvate + NADH + H+ (R07136, EC 1.1.1.37). Catalysed by malate dehydrogenase: PAGR_g0485.
  3-Oxopropanoate <=> Acetyl-CoA. 3-Oxopropanoate + CoA + NAD+ <=> Acetyl-CoA + CO2 + NADH + H+ (R00705, EC 1.2.1.18, 1.2.1.27). Catalysed by malonate-semialdehyde dehydrogenase (acetylating) / methylmalonate-semialdehyde dehydrogenase: PAGR_g0292.
  3-Oxopropanoate <=> Acetyl-CoA. 3-Oxopropanoate + CoA + NADP+ <=> Acetyl-CoA + CO2 + NADPH + H+ (R00706, EC 1.2.1.18). Catalysed by malonate-semialdehyde dehydrogenase (acetylating) / methylmalonate-semialdehyde dehydrogenase: PAGR_g0292.
  D-Fructose 6-phosphate <=> D-Fructose 1,6-bisphosphate. ATP + D-Fructose 6-phosphate <=> ADP + D-Fructose 1,6-bisphosphate (R00756, EC 2.7.1.11). Catalysed by 6-phosphofructokinase 1: PAGR_g0164, PAGR_g2247.
  Oxaloacetate <=> Phosphoenolpyruvate. ATP + Oxaloacetate <=> ADP + Phosphoenolpyruvate + CO2 (R00341, EC 4.1.1.49). Catalysed by phosphoenolpyruvate carboxykinase (ATP): PAGR_g0354.
  (S)-Malate <=> Pyruvate + CO2. (S)-Malate + NADP+ <=> Pyruvate + CO2 + NADPH + H+ (R00216, EC 1.1.1.40). Catalysed by malate dehydrogenase (oxaloacetate-decarboxylating)(NADP+): PAGR_g1246.
  2-Oxo-2,3-dihydrofuran-5-acetate <=> 3-Oxoadipate. 2-Oxo-2,3-dihydrofuran-5-acetate + H2O <=> 3-Oxoadipate (R02991, EC 3.1.1.24). Catalysed by 3-oxoadipate enol-lactonase / 4-carboxymuconolactone decarboxylase: PAGR_g0733.
  Acetaldehyde <=> Acetate. Acetaldehyde + NAD+ + H2O <=> Acetate + NADH + H+ (R00710, EC 1.2.1.3). Catalysed by aldehyde dehydrogenase (NAD+): PAGR_g1613, PAGR_g2167.
  Acetaldehyde <=> Acetate. Acetaldehyde + NADP+ + H2O <=> Acetate + NADPH + H+ (R00711, EC 1.2.1.-). Catalysed by aldehyde dehydrogenase: PAGR_g2582, PAGR_g3222.
  Glycolaldehyde <=> Glycolate. Glycolaldehyde + NAD+ + H2O <=> Glycolate + NADH + H+ (R01333, EC 1.2.1.21). Catalysed by lactaldehyde dehydrogenase / glycolaldehyde dehydrogenase: PAGR_g1587.
  Glycolate <=> Glyoxylate. Glycolate + NADP+ <=> Glyoxylate + NADPH + H+ (R00465, EC 1.1.1.79). Catalysed by glyoxylate/hydroxypyruvate/2-ketogluconate reductase: PAGR_g0013; glyoxylate/hydroxypyruvate reductase: PAGR_g1622, PAGR_g2589.
  Glycolate <=> Glyoxylate. Glycolate + NAD+ <=> Glyoxylate + NADH + H+ (R00717, EC 1.1.1.29). Catalysed by glycerate dehydrogenase: PAGR_p220.
  (S)-Malate <=> Glyoxylate. (S)-Malate + CoA <=> Acetyl-CoA + H2O + Glyoxylate (R00472, EC 2.3.3.9). Catalysed by malate synthase: PAGR_g4042.
  Pyruvate <=> Phosphoenolpyruvate. ATP + Pyruvate <=> ADP + Phosphoenolpyruvate (R00200, EC 2.7.1.40). Catalysed by pyruvate kinase: PAGR_g1902, PAGR_g2386.
  Phosphoenolpyruvate <=> 3-Phosphonopyruvate (R00661, EC 5.4.2.9). Catalysed by phosphoenolpyruvate phosphomutase: PAGR_g0790, PAGR_g3818.
  3-Phosphonopyruvate <=> Phosphonoacetaldehyde. 3-Phosphonopyruvate <=> Phosphonoacetaldehyde + CO2 (R04053, EC 4.1.1.82). Catalysed by phosphonopyruvate decarboxylase: PAGR_g3819.
  Pyruvate <=> Acetyl-CoA. Pyruvate + CoA + NAD+ <=> Acetyl-CoA + CO2 + NADH + H+ (R00209, EC 1.2.1.104). Catalysed by pyruvate dehydrogenase E1 component: PAGR_g3455; dihydrolipoyl dehydrogenase: PAGR_g3453; pyruvate dehydrogenase E2 component (dihydrolipoyllysine-residue acetyltransferase): PAGR_g3454.
  Pyruvate <=> Acetyl-CoA. Acetyl-CoA + Formate <=> CoA + Pyruvate (R00212, EC 2.3.1.54). Catalysed by formate C-acetyltransferase: PAGR_g2800.
  Succinate semialdehyde <=> Succinate. Succinate semialdehyde + NAD+ + H2O <=> Succinate + NADH + H+ (R00713, EC 1.2.1.16, 1.2.1.24). Catalysed by succinate-semialdehyde dehydrogenase / glutarate-semialdehyde dehydrogenase: PAGR_g0478, PAGR_g1612, PAGR_g2739; succinate-semialdehyde dehydrogenase: PAGR_p251.
  Succinate semialdehyde <=> Succinate. Succinate semialdehyde + NADP+ + H2O <=> Succinate + NADPH + H+ (R00714, EC 1.2.1.16, 1.2.1.79). Catalysed by succinate-semialdehyde dehydrogenase / glutarate-semialdehyde dehydrogenase: PAGR_g0478, PAGR_g1612, PAGR_g2739; succinate-semialdehyde dehydrogenase: PAGR_p251.
  L-Glutamate <=> L-Glutamine. 2 L-Glutamate + NADP+ <=> L-Glutamine + 2-Oxoglutarate + NADPH + H+ (R00114, EC 1.4.1.13). Catalysed by glutamate synthase (NADPH) large chain: PAGR_g3759.
  L-Glutamate <=> 2-Oxoglutarate. L-Glutamate + NAD+ + H2O <=> 2-Oxoglutarate + Ammonia + NADH + H+ (R00243, EC 1.4.1.3). Catalysed by glutamate dehydrogenase (NAD(P)+): PAGR_p055.
  2-Oxoglutarate <=> Succinyl-CoA. 2-Oxoglutarate + CoA + NAD+ <=> Succinyl-CoA + CO2 + NADH + H+ (R08549, EC 1.2.1.105). Catalysed by 2-oxoglutarate dehydrogenase E1 component: PAGR_g2984; dihydrolipoyl dehydrogenase: PAGR_g3453; 2-oxoglutarate dehydrogenase E2 component (dihydrolipoamide succinyltransferase): PAGR_g2983.
  4-Aminobutanoate <=> Succinate semialdehyde. 4-Aminobutanoate + 2-Oxoglutarate <=> Succinate semialdehyde + L-Glutamate (R01648, EC 2.6.1.19). Catalysed by 4-aminobutyrate aminotransferase: PAGR_g1381; 4-aminobutyrate aminotransferase / (S)-3-amino-2-methylpropionate transaminase / 5-aminovalerate transaminase: PAGR_g1624.
  L-Glutamate <=> L-Glutamyl-tRNA(Glu). tRNA(Glu) + L-Glutamate + ATP <=> L-Glutamyl-tRNA(Glu) + Diphosphate + AMP (R05578, EC 6.1.1.17). Catalysed by glutamyl-tRNA synthetase: PAGR_g1271.
  L-Glutamyl-tRNA(Glu) <=> (S)-4-Amino-5-oxopentanoate. L-Glutamyl-tRNA(Glu) + NADPH + H+ <=> (S)-4-Amino-5-oxopentanoate + tRNA(Glu) + NADP+ (R04109, EC 1.2.1.70). Catalysed by glutamyl-tRNA reductase: PAGR_g2466.
  (S)-4-Amino-5-oxopentanoate <=> 5-Aminolevulinate. 5-Aminolevulinate <=> (S)-4-Amino-5-oxopentanoate (R02272, EC 5.4.3.8). Catalysed by glutamate-1-semialdehyde 2,1-aminomutase: PAGR_g3419.
  5-Aminolevulinate <=> Porphobilinogen. 2 5-Aminolevulinate <=> Porphobilinogen + 2 H2O (R00036, EC 4.2.1.24). Catalysed by porphobilinogen synthase: PAGR_g0284.
  Porphobilinogen <=> Hydroxymethylbilane. 4 Porphobilinogen + H2O <=> Hydroxymethylbilane + 4 Ammonia (R00084, EC 2.5.1.61). Catalysed by hydroxymethylbilane synthase: PAGR_g4116.
  Hydroxymethylbilane <=> Uroporphyrinogen III. Hydroxymethylbilane <=> Uroporphyrinogen III + H2O (R03165, EC 4.2.1.75). Catalysed by uroporphyrinogen-III synthase: PAGR_g4117.
  Uroporphyrinogen III <=> Precorrin 2. 2 S-Adenosyl-L-methionine + Uroporphyrinogen III <=> 2 S-Adenosyl-L-homocysteine + Precorrin 2 (R03194, EC 2.1.1.107). Catalysed by uroporphyrin-III C-methyltransferase / precorrin-2 dehydrogenase / sirohydrochlorin ferrochelatase: PAGR_g0981; uroporphyrin-III C-methyltransferase: PAGR_g2443; uroporphyrin-III C-methyltransferase: PAGR_g4118.
  Precorrin 2 <=> Sirohydrochlorin. Precorrin 2 + NAD+ <=> Sirohydrochlorin + NADH + H+ (R03947, EC 1.3.1.76). Catalysed by uroporphyrin-III C-methyltransferase / precorrin-2 dehydrogenase / sirohydrochlorin ferrochelatase: PAGR_g0981.
  Isocitrate <=> Glyoxylate. Isocitrate <=> Succinate + Glyoxylate (R00479, EC 4.1.3.1). Catalysed by isocitrate/methylisocitrate lyase: PAGR_g4041.
  3-Phospho-D-glycerate <=> 3-Phosphonooxypyruvate. 3-Phospho-D-glycerate + NAD+ <=> 3-Phosphonooxypyruvate + NADH + H+ (R01513, EC 1.1.1.95). Catalysed by D-3-phosphoglycerate dehydrogenase / 2-oxoglutarate reductase: PAGR_g0886, PAGR_g1072, PAGR_g1086, PAGR_g1099, PAGR_g2530.

Name of this pathway: Microbial metabolism in diverse environments - Pantoea ananatis PA13
KEGG pathway paq01120
Class: Pathway map
